One subsystem of Saccharomyces cerevisiae-O-971.6200882588859 (SandraCastilloPriego/CarveFungi), a genome-scale metabolic model of Saccharomyces cerevisiae: 3 reactions and 2 genes.
The model file names no subsystems; reactions are grouped by the subsystem or pathway that their identifiers have in BiGG, VMH, KEGG or MetaCyc, so a group may be only a fragment of its pathway.

reaction | equation | compartment | EC | gene rule | PMID
carbonate hydro-lyase (carbon-dioxide-forming) (4.2.1.1) | carbon dioxide + water <=> H+ + hydrogencarbonate | cytosol | 4.2.1.1 | NP_014362.3 | -
carbonate hydro-lyase (carbon-dioxide-forming) (4.2.1.1) | carbon dioxide + water <=> H+ + hydrogencarbonate | nucleus | 4.2.1.1 | NP_014362.3 | -
ethylnitronate:oxygen 2-oxidoreductase (nitrite-forming) | FMNH2 + dioxygen + ethylnitronate <=> acetaldehyde + FMN(3-) + H+ + water + nitrite | cytosol | 1.13.12.16 | NP_012683.4 | -

Subsystem: Nitrogen metabolism